Generated by homology with MetaCyc database (JunGeng/Microbiota-D3): Rubisco shunt
Organism: Dorea longicatena DSM 13814
7 reactions and 6 genes.

- 2-phospho-D-glycerate ⇌ 3-phospho-D-glycerate in the system. 2,3-bisphosphoglycerate-independent phosphoglycerate mutase;2,3-bisphosphoglycerate-dependent phosphoglycerate mutase;cofactor-independent phosphoglycerate mutase (EC 5.4.2.12), encoded by gpmI [WP_006427594.1].
- 2-phospho-D-glycerate ⇌ phosphoenolpyruvate + H2O in the system. enolase;phosphoglycerate enolase;phosphopyruvate hydratase (EC 4.2.1.11), encoded by eno [WP_006428083.1] or eno [WP_022415943.1].
- ADP + phosphoenolpyruvate + H+ → ATP + pyruvate in the system. pyruvate kinase (EC 2.7.1.40), encoded by pyk [WP_006426696.1].
- D-erythrose 4-phosphate + D-xylulose 5-phosphate ⇌ beta-D-fructofuranose 6-phosphate + D-glyceraldehyde 3-phosphate in the system. transketolase;D-fructose 6-phosphate:D-glyceraldehyde-3-phosphate glycolaldehydetransferase (EC 2.2.1.1), encoded by NQ508_RS00490 [WP_006427472.1].
- Sedoheptulose7-phosphate + D-glyceraldehyde 3-phosphate ⇌ ribose-5-phosphate + D-xylulose 5-phosphate in the system. transketolase;sedoheptulose-7-phosphate:D-glyceraldehyde-3-phosphate glycoaldehyde transferase (EC 2.2.1.1), encoded by NQ508_RS00490 [WP_006427472.1].
- ribose-5-phosphate ⇌ D-ribulose 5-phosphate in the system. ribose-5-phosphate isomerase;ribose-5-phosphate isomerase A;ribose 5-phosphate isomerase (EC 5.3.1.6), encoded by rpiB [WP_022415704.1].
- D-ribulose 5-phosphate ⇌ D-xylulose 5-phosphate in the system. ribulose-phosphate 3-epimerase;ribulose phosphate 3-epimerase;pentose-5-phosphate 3-epimerase (EC 5.1.3.1), encoded by rpe [WP_155115987.1].